One subsystem of Coprosoma_intestinipullorum_corn_gapFilled_adapted (ParkinsonLab/Chicken_microbiome), a genome-scale metabolic model of an organism or community that the file does not name: 5 reactions and 1 gene.

- H2O + NAD + Benzaldehyde <=> 2 H+ + NADH + Benzoate in the cytosol. Benzaldehyde:NAD+ oxidoreductase (EC 1.2.1.29), encoded by k141_269_15425_16843. KEGG R01419, R01486; MetaNetX MNXR96365.
- H2O + NAD + Gentisate aldehyde <=> 2 H+ + NADH + Gentisate in the cytosol. Gentisate aldehyde:NAD+ oxidoreductase (EC 1.2.1.29), encoded by k141_269_15425_16843. KEGG R02655; MetaNetX MNXR105348.
- H2O + NAD + 4-Hydroxyphenylacetaldehyde <=> 2 H+ + NADH + 4-Hydroxyphenylacetate in the cytosol. 4-Hydroxyphenylacetaldehyde:NAD+ oxidoreductase (EC 1.2.1.29), encoded by k141_269_15425_16843. MetaNetX MNXR95004.
- H2O + NAD + Protocatechuatealdehyde <=> 2 H+ + NADH + Homoprotocatechuate in the cytosol. 3,4-Dihydroxyphenylacetaldehyde:NAD+ oxidoreductase (EC 1.2.1.29), encoded by k141_269_15425_16843. KEGG R03300; MetaNetX MNXR94831.
- H2O + NAD + Cuminaldehyde <=> 2 H+ + NADH + p-Cumate in the cytosol. p-cumic aldehyde:NAD+ oxidoreductase (EC 1.2.1.29), encoded by k141_269_15425_16843. KEGG R05235; MetaNetX MNXR109411.

Subsystem: p-cymene degradation to p-cumate